De Novo Triacylglycerol Biosynthesis TG(22:0/12:0/i-16:0) (SMP0102457, PW103497)

Organism: Mus musculus
Category: Metabolite Pathway / Metabolic
Propagated by homology from SMP0036037

Description
A triglyceride (TG, triacylglycerol, TAG, or triacylglyceride) is an ester derived from glycerol and three fatty acids. Triglycerides are the main constituents of body fat in humans and other animals, as well as vegetable fat. They are also present in the blood to enable the bidirectional transference of adipose fat and blood glucose from the liver, and are a major component of human skin oils (Wikipedia). De novo biosynthesis of triglycerides is also known as the phosphatidic acid pathway, and it is mainly associated with the liver and adipose tissue. All membrane-localized enzymes are coloured dark green in the image. First, dihydroxyacetone phosphate (or glycerone phosphate) from glycolysis is used by the cytosolic enzyme glycerol-3-phosphate dehydrogenase [NAD(+)] to synthesize sn-glycerol 3-phosphate. Second, the mitochondrial outer membrane enzyme glycerol-3-phosphate acyltransferase esterifies an acyl-group to the sn-1 position of sn-glycerol 3-phosphate to form 1-acyl-sn-glycerol 3-phosphate (lysophosphatidic acid or LPA). The next three steps are localized to the endoplasmic reticulum membrane. The enzyme 1-acyl-sn-glycerol-3-phosphate acyltransferase converts LPA into phosphatidic acid (1,2-diacyl-sn-glycerol 3-phosphate) by esterifying an acyl-group to the sn-2 position of the glycerol backbone. Next, magnesium-dependent phosphatidate phosphatase catalyzes the conversion of phosphatidic acid into diacylglycerol. Last, the enzyme diacylglycerol O-acyltransferase synthesizes triacylglycerol from diacylglycerol and a fatty acyl-CoA.

Reactions and transport
1. NADH + Dihydroxyacetone phosphate + Hydrogen Ion => NAD + Glycerol 3-phosphate; enzyme: Glycerol-3-phosphate dehydrogenase [NAD(+)], cytoplasmic (Gpd1)
2. Docosanoyl-CoA + Glycerol 3-phosphate => Coenzyme A + LPA(22:0/0:0); enzyme: Glycerol-3-phosphate acyltransferase 1, mitochondrial (Gpam)
3. Transport: LPA(22:0/0:0) [Mitochondrial Outer Membrane] => LPA(22:0/0:0) [Endoplasmic Reticulum Membrane]
4. Lauroyl-CoA + LPA(22:0/0:0) => Coenzyme A + PA(22:0/12:0); enzyme: 1-acyl-sn-glycerol-3-phosphate acyltransferase beta (Agpat2)
5. Water + PA(22:0/12:0) => DG(22:0/12:0/0:0) + Phosphate; enzyme: Phosphatidate phosphatase LPIN1 (Lpin1)
6. DG(22:0/12:0/0:0) + Isohexadecanoyl-CoA => Coenzyme A + TG(22:0/12:0/i-16:0); enzyme: Diacylglycerol O-acyltransferase 1 (Dgat1)

Linked pathways
Glycolysis via Dihydroxyacetone phosphate

Proteins
Diacylglycerol O-acyltransferase 1 (Dgat1, Q9Z2A7); Glycerol-3-phosphate acyltransferase 1, mitochondrial (Gpam, Q61586); Phosphatidate phosphatase LPIN1 (Lpin1, Q91ZP3); 1-acyl-sn-glycerol-3-phosphate acyltransferase beta (Agpat2, Q8K3K7); Glycerol-3-phosphate dehydrogenase [NAD(+)], cytoplasmic (Gpd1, P13707)

Metabolites
Coenzyme A; DG(22:0/12:0/0:0); Dihydroxyacetone phosphate; Docosanoyl-CoA; Glycerol 3-phosphate; Hydrogen Ion; Isohexadecanoyl-CoA; LPA(22:0/0:0); Lauroyl-CoA; NAD; NADH; PA(22:0/12:0); Phosphate; TG(22:0/12:0/i-16:0); Water

References
PMID 8944226, PMID 3027100, PMID 3755721, PMID 3015943, PMID 11792863, PMID 11138012, PMID 16141072